Glutamate metabolism in Erysipelatoclostridium ramosum DSM 1402
Subsystem of EMBL GEMs Erysipelatoclostridium ramosum DSM 1402, a genome-scale metabolic model of Erysipelatoclostridium ramosum DSM 1402. It holds 6 reactions and 5 genes.
The model file names no subsystems; reactions are grouped by the subsystem or pathway that their identifiers have in BiGG, VMH, KEGG or MetaCyc, so a group may be only a fragment of its pathway.

- L-Glutamine + H2O → L-Glutamate + Ammonium in the periplasm. Glutaminase (EC 6.3.5.5), encoded by I6I62_RS06750.
- ATP + L-Glutamate + Ammonium → ADP + L-Glutamine + H+ + Phosphate in the cytosol. Glutamine synthetase (EC 6.3.1.2), encoded by I6I62_RS11690.
- L-Glutamine + H2O → L-Glutamate + Ammonium in the cytosol. Glutaminase (EC 6.3.5.5), encoded by I6I62_RS06750.
- L-Glutamate + H2O + NAD+ → 2-Oxoglutarate + H+ + NADH + Ammonium in the cytosol. Glutamate dehydrogenase  NAD (EC 1.4.1.4), encoded by gdhA.
- L-Glutamate + H2O + NADP+ ⇌ 2-Oxoglutarate + H+ + NADPH + Ammonium in the cytosol. Glutamate dehydrogenase (NADP) (EC 1.4.1.4), encoded by gdhA.
- 2-Oxoglutarate + L-Glutamine + H+ + NADPH → 2 L-Glutamate + NADP+ in the cytosol. Glutamate synthase (NADPH) (EC 1.4.1.13), encoded by WP_003536894.1 and I6I62_RS15660.

Genes: I6I62_RS11690, gdhA, I6I62_RS06750, WP_003536894.1, I6I62_RS15660